A KEGG organism pathway
Organism: Neorickettsia helminthoeca (Prokaryotes > Bacteria > Alphaproteobacteria > Neorickettsia)
The steps and any description are KEGG's general ones. This genome's genes are matched to them by orthology.
Only part of this genome's gene assignments is listed here. (part 3 of 3)

## Further reactions
- Dephospho-CoA <=> CoA. ATP + Dephospho-CoA <=> ADP + CoA (R00130, EC 2.7.1.24). Catalysed by dephospho-CoA kinase: coaE (NHE_0291).
- 8-Amino-7-(carboxyamino)nonanoate <=> Dethiobiotin. 8-Amino-7-(carboxyamino)nonanoate + ATP <=> Dethiobiotin + ADP + Orthophosphate (R12934, EC 6.3.3.3). Catalysed by dethiobiotin synthetase: bioD.
- 1D-myo-Inositol 3-phosphate <=> myo-Inositol. 1D-myo-Inositol 3-phosphate + H2O <=> myo-Inositol + Orthophosphate (R01187, EC 3.1.3.25). Catalysed by myo-inositol-1(or 4)-monophosphatase: NHE_0759.
- 1-Acyl-sn-glycerol 3-phosphate <=> Phosphatidate. Phosphatidate + CoA <=> 1-Acyl-sn-glycerol 3-phosphate + Acyl-CoA (R02241, EC 2.3.1.51). Catalysed by 1-acyl-sn-glycerol-3-phosphate acyltransferase: NHE_0387.
- GMP <=> Guanosine. GMP + H2O <=> Guanosine + Orthophosphate (R01227, EC 3.1.3.5). Catalysed by 5'/3'-nucleotidase: NHE_0359.
- 4-Amino-5-hydroxymethyl-2-methylpyrimidine <=> 4-Amino-2-methyl-5-(phosphooxymethyl)pyrimidine. ATP + 4-Amino-5-hydroxymethyl-2-methylpyrimidine <=> ADP + 4-Amino-2-methyl-5-(phosphooxymethyl)pyrimidine (R03471, EC 2.7.1.49). Catalysed by hydroxymethylpyrimidine/phosphomethylpyrimidine kinase: thiD.
- Phenylpyruvate <=> L-Phenylalanine. L-Phenylalanine + 2-Oxoglutarate <=> Phenylpyruvate + L-Glutamate (R00694, EC 2.6.1.1). Catalysed by aspartate aminotransferase: NHE_0720.
- Ubiquinone + NADH + H+ => Ubiquinol + NAD+. Ubiquinone + NADH + H+ + 4 H+ <=> Ubiquinol + NAD+ + 4 H+ (R11945, EC 7.1.1.2). Catalysed by NADH-quinone oxidoreductase subunit A: NHE_0405; NADH-quinone oxidoreductase subunit B: NHE_0406; NADH-quinone oxidoreductase subunit C: nuoC (NHE_0407); NADH-quinone oxidoreductase subunit D: nuoD (NHE_0547); NADH-quinone oxidoreductase subunit E: nuoE (NHE_0609); NADH-quinone oxidoreductase subunit F: nuoF (NHE_0677); NADH-quinone oxidoreductase subunit G: nuoG (NHE_0055); NADH-quinone oxidoreductase subunit H: NHE_0056; NADH-quinone oxidoreductase subunit I: nuoI (NHE_0781); NADH-quinone oxidoreductase subunit J: NHE_0016; NADH-quinone oxidoreductase subunit K: NHE_0017; NADH-quinone oxidoreductase subunit L: NHE_0018; NADH-quinone oxidoreductase subunit M: NHE_0655; NADH-quinone oxidoreductase subunit N: NHE_0656.
- D-Ribose 5-phosphate <=> 5-Phospho-alpha-D-ribose 1-diphosphate. ATP + D-Ribose 5-phosphate <=> AMP + 5-Phospho-alpha-D-ribose 1-diphosphate (R01049, EC 2.7.6.1). Catalysed by ribose-phosphate pyrophosphokinase: prs (NHE_0777).
- 2-Oxoadipate <=> Glutaryl-CoA. 2-Oxoadipate + CoA + NAD+ <=> Glutaryl-CoA + CO2 + NADH + H+ (R01933, EC 1.2.1.-). Catalysed by 2-oxoglutarate dehydrogenase E2 component (dihydrolipoamide succinyltransferase): sucB.
- Malonyl-[acyl-carrier protein] + Hexadecanoyl-[acp] <=> 3-Oxostearoyl-[acp]. Hexadecanoyl-[acp] + Malonyl-[acyl-carrier protein] <=> 3-Oxostearoyl-[acp] + Acyl-carrier protein + CO2 (R07762, EC 2.3.1.179). Catalysed by 3-oxoacyl-[acyl-carrier-protein] synthase II: fabF.
- 3-Oxostearoyl-[acp] <=> (3R)-3-Hydroxyoctadecanoyl-[acyl-carrier protein]. 3-Oxostearoyl-[acp] + NADPH + H+ <=> (3R)-3-Hydroxyoctadecanoyl-[acyl-carrier protein] + NADP+ (R07763, EC 1.1.1.100). Catalysed by 3-oxoacyl-[acyl-carrier protein] reductase: fabG.
- (3R)-3-Hydroxyoctadecanoyl-[acyl-carrier protein] <=> (2E)-Octadecenoyl-[acp]. (3R)-3-Hydroxyoctadecanoyl-[acyl-carrier protein] <=> (2E)-Octadecenoyl-[acp] + H2O (R07764, EC 2.3.1.-, 4.2.1.-). Catalysed by 3-hydroxyacyl-[acyl-carrier-protein] dehydratase: fabZ.
- (2E)-Octadecenoyl-[acp] <=> Octadecanoyl-[acyl-carrier protein]. (2E)-Octadecenoyl-[acp] + NADH + H+ <=> Octadecanoyl-[acyl-carrier protein] + NAD+ (R07765, EC 1.3.1.9). Catalysed by enoyl-[acyl-carrier protein] reductase I: fabI; enoyl-[acyl-carrier protein] reductase II: NHE_0523.
- CoA <=> Acyl-carrier protein. CoA + Apo-[acyl-carrier protein] <=> Adenosine 3',5'-bisphosphate + Acyl-carrier protein (R01625, EC 2.7.8.7). Catalysed by holo-[acyl-carrier protein] synthase: acpS (NHE_0918).
- L-Glutamate <=> L-Glutamine. L-Glutamine + H2O <=> L-Glutamate + Ammonia (R00256, EC 3.5.1.2, 6.3.5.5). Catalysed by carbamoyl-phosphate synthase large subunit: carB; carbamoyl-phosphate synthase small subunit: carA; phosphoribosylformylglycinamidine synthase subunit PurQ / glutaminase: NHE_0421.
- 2-Oxoglutarate <=> L-Glutamate. L-Glutamate + NAD+ + H2O <=> 2-Oxoglutarate + Ammonia + NADH + H+ (R00243, EC 1.4.1.2). Catalysed by glutamate dehydrogenase: NHE_0489.
- (4R)-4-Hydroxy-2-oxoglutarate <=> L-erythro-4-Hydroxyglutamate. L-erythro-4-Hydroxyglutamate + 2-Oxoglutarate <=> (4R)-4-Hydroxy-2-oxoglutarate + L-Glutamate (R05052, EC 2.6.1.1). Catalysed by aspartate aminotransferase: NHE_0720.
- (4R)-4-Hydroxy-2-oxoglutarate <=> L-erythro-4-Hydroxyglutamate. D-Aspartate + (4R)-4-Hydroxy-2-oxoglutarate <=> Oxaloacetate + L-erythro-4-Hydroxyglutamate (R05053, EC 2.6.1.21). Catalysed by D-alanine transaminase: NHE_0890.
- alpha-D-Ribose 1,2-cyclic phosphate 5-phosphate <=> D-Ribose 1,5-bisphosphate. alpha-D-Ribose 1,2-cyclic phosphate 5-phosphate + H2O <=> D-Ribose 1,5-bisphosphate (R10205, EC 3.1.4.55). Catalysed by phosphoribosyl 1,2-cyclic phosphate phosphodiesterase: NHE_0561.
- Pyruvate <=> Acetyl-CoA. Pyruvate + CoA + NAD+ <=> Acetyl-CoA + CO2 + NADH + H+ (R00209, EC 1.2.1.104). Catalysed by pyruvate dehydrogenase E1 component subunit alpha: pdhA (NHE_0761); pyruvate dehydrogenase E1 component subunit beta: NHE_0710; pyruvate dehydrogenase E2 component (dihydrolipoyllysine-residue acetyltransferase): NHE_0908.
- L-Cysteate <=> 3-Sulfopyruvate. L-Cysteate + 2-Oxoglutarate <=> 3-Sulfopyruvate + L-Glutamate (R02433, EC 2.6.1.1). Catalysed by aspartate aminotransferase: NHE_0720.
- Pyruvate <=> D-Alanine. D-Alanine + 2-Oxoglutarate <=> Pyruvate + D-Glutamate (R01148, EC 2.6.1.21). Catalysed by D-alanine transaminase: NHE_0890.
- D-Alanine <=> D-Alanyl-D-alanine. ATP + 2 D-Alanine <=> ADP + Orthophosphate + D-Alanyl-D-alanine (R01150, EC 6.3.2.4). Catalysed by D-alanine-D-alanine ligase: NHE_0565.
- Pyruvate <=> D-Alanine. D-Amino acid + Pyruvate <=> 2-Oxo acid + D-Alanine (R01344, EC 2.6.1.21). Catalysed by D-alanine transaminase: NHE_0890.
- 3-Sulfinylpyruvate <=> 3-Sulfino-L-alanine. 3-Sulfino-L-alanine + 2-Oxoglutarate <=> 3-Sulfinylpyruvate + L-Glutamate (R02619, EC 2.6.1.1). Catalysed by aspartate aminotransferase: NHE_0720.
- L-Cysteine + [Enzyme]-cysteine <=> [Enzyme]-S-sulfanylcysteine. [Enzyme]-cysteine + L-Cysteine <=> [Enzyme]-S-sulfanylcysteine + L-Alanine (R07460, EC 2.8.1.7). Catalysed by cysteine desulfurase: NHE_0284, NHE_0285.
- Mercaptopyruvate <=> L-Cysteine. L-Cysteine + 2-Oxoglutarate <=> Mercaptopyruvate + Glutamate (R00896, EC 2.6.1.1). Catalysed by aspartate aminotransferase: NHE_0720.
- 2-Oxoglutarate <=> Succinyl-CoA. 2-Oxoglutarate + CoA + NAD+ <=> Succinyl-CoA + CO2 + NADH + H+ (R08549, EC 1.2.1.105). Catalysed by 2-oxoglutarate dehydrogenase E1 component: sucA; 2-oxoglutarate dehydrogenase E2 component (dihydrolipoamide succinyltransferase): sucB.
- D-Glutamate <=> D-Glutamine. D-Glutamine + H2O <=> D-Glutamate + Ammonia (R01579, EC 3.5.1.2). Catalysed by phosphoribosylformylglycinamidine synthase subunit PurQ / glutaminase: NHE_0421.
- D-Phenylalanine <=> Phenylpyruvate. D-Phenylalanine + 2-Oxoglutarate <=> Phenylpyruvate + D-Glutamate (R01582, EC 2.6.1.21). Catalysed by D-alanine transaminase: NHE_0890.
- Itaconate <=> Itaconyl-CoA. ATP + Itaconate + CoA <=> ADP + Orthophosphate + Itaconyl-CoA (R02404, EC 6.2.1.5). Catalysed by succinyl-CoA synthetase alpha subunit: NHE_0231; succinyl-CoA synthetase beta subunit: sucC.
- Xanthosine 5'-phosphate <=> Xanthosine. Xanthosine 5'-phosphate + H2O <=> Xanthosine + Orthophosphate (R02719, EC 3.1.3.5). Catalysed by 5'/3'-nucleotidase: NHE_0359.
- dGTP <=> Deoxyguanosine. dGTP + H2O <=> Deoxyguanosine + Triphosphate (R01856, EC 3.1.5.1). Catalysed by dGTPase: dgt (NHE_0431).
- Deoxyguanosine <=> dGMP. dGMP + H2O <=> Deoxyguanosine + Orthophosphate (R01968, EC 3.1.3.5). Catalysed by 5'/3'-nucleotidase: NHE_0359.
- Folinic acid <=> 5,10-Methenyltetrahydrofolate. ATP + Folinic acid + H+ <=> ADP + Orthophosphate + 5,10-Methenyltetrahydrofolate (R02301, EC 6.3.3.2). Catalysed by 5-formyltetrahydrofolate cyclo-ligase: NHE_0122.
- Tetrahydrofolate <=> 10-Formyltetrahydrofolate. L-Methionyl-tRNA + 10-Formyltetrahydrofolate <=> Tetrahydrofolate + N-Formylmethionyl-tRNA (R03940, EC 2.1.2.9). Catalysed by methionyl-tRNA formyltransferase: fmt (NHE_0091).
- Tetrahydrofolate <=> 5,10-Methenyltetrahydrofolate. 5'-Phosphoribosylglycinamide + 5,10-Methenyltetrahydrofolate + H2O <=> 5'-Phosphoribosyl-N-formylglycinamide + Tetrahydrofolate (R04326, EC 2.1.2.2). Catalysed by phosphoribosylglycinamide formyltransferase 1: purN.
- dADP <=> dAMP. ATP + dAMP <=> ADP + dADP (R01547, EC 2.7.4.3). Catalysed by adenylate kinase: NHE_0269.
- dAMP <=> Deoxyadenosine. dAMP + H2O <=> Deoxyadenosine + Orthophosphate (R02088, EC 3.1.3.5). Catalysed by 5'/3'-nucleotidase: NHE_0359.
- Dimethylallyl diphosphate <=> tRNA containing 6-isopentenyladenosine. Dimethylallyl diphosphate + tRNA adenine <=> Diphosphate + tRNA containing 6-isopentenyladenosine (R01122, EC 2.5.1.75). Catalysed by tRNA dimethylallyltransferase: NHE_0550.
- D-Fructose 1-phosphate <=> Glycerone phosphate. D-Fructose 1-phosphate <=> Glycerone phosphate + D-Glyceraldehyde (R02568, EC 4.1.2.13). Catalysed by fructose-bisphosphate aldolase, class I: NHE_0133.
- CTP <=> CMP. CTP + H2O <=> CMP + Diphosphate (R00515, EC 3.6.1.-). Catalysed by nucleoside triphosphate pyrophosphatase: maf (NHE_0838).
- CMP <=> Cytidine. CMP + H2O <=> Cytidine + Orthophosphate (R00511, EC 3.1.3.5). Catalysed by 5'/3'-nucleotidase: NHE_0359.
- dCTP <=> dUTP. dCTP + H2O <=> dUTP + Ammonia (R02325, EC 3.5.4.13). Catalysed by dCTP deaminase: dcd (NHE_0921).
- dUDP <=> dUMP. ATP + dUMP <=> ADP + dUDP (R02098, EC 2.7.4.9). Catalysed by dTMP kinase: tmk.
- D-Lysine <=> 6-Amino-2-oxohexanoate. D-Lysine + 2-Oxo acid <=> 6-Amino-2-oxohexanoate + D-Amino acid (R02851, EC 2.6.1.21). Catalysed by D-alanine transaminase: NHE_0890.
- L-Serine <=> 5,10-Methylenetetrahydromethanopterin. L-Serine + 5,6,7,8-Tetrahydromethanopterin <=> 5,10-Methylenetetrahydromethanopterin + Glycine + H2O (R09099, EC 2.1.2.1). Catalysed by glycine hydroxymethyltransferase: NHE_0200.
- Uroporphyrinogen I <=> Coproporphyrinogen I. Uroporphyrinogen I <=> Coproporphyrinogen I + 4 CO2 (R04972, EC 4.1.1.37). Catalysed by uroporphyrinogen decarboxylase: NHE_0001.
- Heme <=> Heme O. Heme + H2O + trans,trans-Farnesyl diphosphate <=> Heme O + Diphosphate (R07411, EC 2.5.1.141). Catalysed by heme o synthase: cyoE (NHE_0597).
- Heme O <=> Heme A. Heme O + H2O + 2 Acceptor <=> Heme A + 2 Reduced acceptor (R07412, EC 1.17.99.9). Catalysed by heme a synthase: NHE_0815.
- UMP <=> UTP. UTP + H2O <=> UMP + Diphosphate (R00662, EC 3.6.1.-). Catalysed by nucleoside triphosphate pyrophosphatase: maf.
- UMP <=> Uridine. UMP + H2O <=> Uridine + Orthophosphate (R00963, EC 3.1.3.5). Catalysed by 5'/3'-nucleotidase: NHE_0359.
- Thiamin diphosphate <=> Thiamin triphosphate. Thiamin diphosphate + ADP <=> Thiamin triphosphate + AMP (R11319, EC 2.7.4.3). Catalysed by adenylate kinase: NHE_0269.
- Inositol 1-phosphate <=> myo-Inositol. Inositol 1-phosphate + H2O <=> myo-Inositol + Orthophosphate (R01185, EC 3.1.3.25). Catalysed by myo-inositol-1(or 4)-monophosphatase: NHE_0759.
- 2-Polyprenyl-6-methoxyphenol <=> 2-Polyprenyl-6-methoxy-1,4-benzoquinone. 2-Polyprenyl-6-methoxyphenol + Oxygen <=> 2-Polyprenyl-6-methoxy-1,4-benzoquinone + H2O (R08773, EC 1.14.13.-). Catalysed by 2-octaprenyl-6-methoxyphenol hydroxylase: NHE_0365.
- 2-Polyprenyl-6-methoxy-1,4-benzoquinone <=> 2-Polyprenyl-3-methyl-6-methoxy-1,4-benzoquinone. 2-Polyprenyl-6-methoxy-1,4-benzoquinone + S-Adenosyl-L-methionine <=> 2-Polyprenyl-3-methyl-6-methoxy-1,4-benzoquinone + S-Adenosyl-L-homocysteine (R08774). Catalysed by demethylmenaquinone methyltransferase / 2-methoxy-6-polyprenyl-1,4-benzoquinol methylase: NHE_0906.
- 2-Polyprenyl-3-methyl-6-methoxy-1,4-benzoquinone <=> 2-Polyprenyl-3-methyl-5-hydroxy-6-methoxy-1,4-benzoquinone. 2-Polyprenyl-3-methyl-6-methoxy-1,4-benzoquinone + Reduced acceptor + Oxygen <=> 2-Polyprenyl-3-methyl-5-hydroxy-6-methoxy-1,4-benzoquinone + Acceptor + H2O (R08775, EC 1.14.13.-). Catalysed by 3-demethoxyubiquinol 3-hydroxylase: NHE_0327.
- meso-2,6-Diaminoheptanedioate <=> UDP-N-acetylmuramoyl-L-alanyl-gamma-D-glutamyl-meso-2,6-diaminopimelate. ATP + UDP-N-acetylmuramoyl-L-alanyl-D-glutamate + meso-2,6-Diaminoheptanedioate <=> ADP + Orthophosphate + UDP-N-acetylmuramoyl-L-alanyl-gamma-D-glutamyl-meso-2,6-diaminopimelate (R02788, EC 6.3.2.13). Catalysed by UDP-N-acetylmuramoyl-L-alanyl-D-glutamate--2,6-diaminopimelate ligase: murE (NHE_0226).
- UDP-N-acetylmuramoyl-L-alanyl-gamma-D-glutamyl-meso-2,6-diaminopimelate <=> UDP-N-acetylmuramoyl-L-alanyl-D-glutamyl-6-carboxy-L-lysyl-D-alanyl-D-alanine. ATP + UDP-N-acetylmuramoyl-L-alanyl-gamma-D-glutamyl-meso-2,6-diaminopimelate + D-Alanyl-D-alanine <=> ADP + Orthophosphate + UDP-N-acetylmuramoyl-L-alanyl-D-glutamyl-6-carboxy-L-lysyl-D-alanyl-D-alanine (R04617, EC 6.3.2.10). Catalysed by UDP-N-acetylmuramoyl-tripeptide--D-alanyl-D-alanine ligase: murF (NHE_0452).
- UDP-N-acetylmuramoyl-L-alanyl-D-glutamyl-6-carboxy-L-lysyl-D-alanyl-D-alanine <=> Undecaprenyl-diphospho-N-acetylmuramoyl-L-alanyl-D-glutamyl-meso-2,6-diaminopimeloyl-D-alanyl-D-alanine. UDP-N-acetylmuramoyl-L-alanyl-D-glutamyl-6-carboxy-L-lysyl-D-alanyl-D-alanine + di-trans,poly-cis-Undecaprenyl phosphate <=> UMP + Undecaprenyl-diphospho-N-acetylmuramoyl-L-alanyl-D-glutamyl-meso-2,6-diaminopimeloyl-D-alanyl-D-alanine (R05630, EC 2.7.8.13). Catalysed by phospho-N-acetylmuramoyl-pentapeptide-transferase: mraY (NHE_0628).
- Undecaprenyl-diphospho-N-acetylmuramoyl-L-alanyl-D-glutamyl-meso-2,6-diaminopimeloyl-D-alanyl-D-alanine <=> Undecaprenyl-diphospho-N-acetylmuramoyl-(N-acetylglucosamine)-L-alanyl-D-glutamyl-meso-2,6-diaminopimeloyl-D-alanyl-D-alanine. Undecaprenyl-diphospho-N-acetylmuramoyl-L-alanyl-D-glutamyl-meso-2,6-diaminopimeloyl-D-alanyl-D-alanine + UDP-N-acetyl-alpha-D-glucosamine <=> Undecaprenyl-diphospho-N-acetylmuramoyl-(N-acetylglucosamine)-L-alanyl-D-glutamyl-meso-2,6-diaminopimeloyl-D-alanyl-D-alanine + UDP (R05032, EC 2.4.1.227). Catalysed by UDP-N-acetylglucosamine--N-acetylmuramyl-(pentapeptide) pyrophosphoryl-undecaprenol N-acetylglucosamine transferase: NHE_0090.
- Nicotinate D-ribonucleotide <=> Nicotinate D-ribonucleoside. Nicotinate D-ribonucleotide + H2O <=> Nicotinate D-ribonucleoside + Orthophosphate (R03346, EC 3.1.3.5). Catalysed by 5'/3'-nucleotidase: NHE_0359.
- NAD+ <=> NADP+. ATP + NAD+ <=> ADP + NADP+ (R00104, EC 2.7.1.23). Catalysed by NAD+ kinase: NHE_0292.
- dGDP <=> dGMP. ATP + dGMP <=> ADP + dGDP (R02090, EC 2.7.4.8). Catalysed by guanylate kinase: gmk.
- D-Arginine <=> 5-Guanidino-2-oxopentanoate. D-Arginine + 2-Oxo acid <=> 5-Guanidino-2-oxopentanoate + D-Amino acid (R02924, EC 2.6.1.21). Catalysed by D-alanine transaminase: NHE_0890.
- Pyridoxal phosphate <=> Pyridoxamine phosphate. Pyridoxamine phosphate + H2O + Oxygen <=> Pyridoxal phosphate + Ammonia + Hydrogen peroxide (R00277, EC 1.4.3.5). Catalysed by pyridoxamine 5'-phosphate oxidase: pdxH.
- dTTP <=> dTMP. dTTP + H2O <=> dTMP + Diphosphate (R11323, EC 3.6.1.-). Catalysed by nucleoside triphosphate pyrophosphatase: maf.
- Thymidine <=> dTMP. dTMP + H2O <=> Thymidine + Orthophosphate (R01569, EC 3.1.3.5). Catalysed by 5'/3'-nucleotidase: NHE_0359.
- 7,8-Diaminononanoate <=> 8-Amino-7-(carboxyamino)nonanoate. 7,8-Diaminononanoate + CO2 <=> 8-Amino-7-(carboxyamino)nonanoate (R12933, EC 6.3.3.3). Catalysed by dethiobiotin synthetase: bioD.
- Biotin <=> Biotinyl-5'-AMP. ATP + Biotin <=> Diphosphate + Biotinyl-5'-AMP (R01074, EC 6.3.4.15). Catalysed by BirA family transcriptional regulator, biotin operon repressor / biotin---[acetyl-CoA-carboxylase] ligase: NHE_0657.
- Biotinyl-5'-AMP <=> Holo-[carboxylase]. Biotinyl-5'-AMP + Apo-[carboxylase] <=> AMP + Holo-[carboxylase] (R05145, EC 6.3.4.15). Catalysed by BirA family transcriptional regulator, biotin operon repressor / biotin---[acetyl-CoA-carboxylase] ligase: NHE_0657.
- HCO3- <=> CO2. HCO3- + H+ <=> CO2 + H2O (R10092, EC 4.2.1.1). Catalysed by carbonic anhydrase: NHE_0022.
- myo-Inositol 4-phosphate <=> myo-Inositol. myo-Inositol 4-phosphate + H2O <=> myo-Inositol + Orthophosphate (R01186, EC 3.1.3.25). Catalysed by myo-inositol-1(or 4)-monophosphatase: NHE_0759.
- sn-Glycerol 3-phosphate <=> Glycerone phosphate. sn-Glycerol 3-phosphate + NAD+ <=> Glycerone phosphate + NADH + H+ (R00842, EC 1.1.1.94). Catalysed by glycerol-3-phosphate dehydrogenase (NAD(P)+): NHE_0210.
- sn-Glycerol 3-phosphate <=> Glycerone phosphate. sn-Glycerol 3-phosphate + NADP+ <=> Glycerone phosphate + NADPH + H+ (R00844, EC 1.1.1.94). Catalysed by glycerol-3-phosphate dehydrogenase (NAD(P)+): NHE_0210.
- sn-Glycerol 3-phosphate <=> 1-Acyl-sn-glycerol 3-phosphate. Acyl phosphate + sn-Glycerol 3-phosphate <=> 1-Acyl-sn-glycerol 3-phosphate + Orthophosphate (R12241, EC 2.3.1.275). Catalysed by acyl phosphate:glycerol-3-phosphate acyltransferase: NHE_0699.
- Phosphatidylglycerophosphate <=> Phosphatidylglycerol. Phosphatidylglycerophosphate + H2O <=> Phosphatidylglycerol + Orthophosphate (R02029, EC 3.1.3.27). Catalysed by phosphatidylglycerophosphatase A: NHE_0274.
- CDP-diacylglycerol + Phosphatidylglycerol <=> Cardiolipin. Phosphatidylglycerol + CDP-diacylglycerol <=> Cardiolipin + CMP (R02030, EC 2.7.8.41). Catalysed by cardiolipin synthase (CMP-forming): pgsA (NHE_0015).
- D-Ornithine <=> 5-Amino-2-oxopentanoic acid. D-Ornithine + 2-Oxo acid <=> 5-Amino-2-oxopentanoic acid + D-Amino acid (R02459, EC 2.6.1.21). Catalysed by D-alanine transaminase: NHE_0890.
- Cys-Gly <=> Glycine + L-Cysteine. Cys-Gly + H2O <=> L-Cysteine + Glycine (R00899, EC 3.4.11.1). Catalysed by leucyl aminopeptidase: NHE_0449.
- R-S-Cysteinylglycine <=> S-Substituted L-cysteine. R-S-Cysteinylglycine + H2O <=> S-Substituted L-cysteine + Glycine (R04951, EC 3.4.11.1). Catalysed by leucyl aminopeptidase: NHE_0449.
- ITP <=> IDP. ATP + IDP <=> ADP + ITP (R00722, EC 2.7.4.6). Catalysed by nucleoside-diphosphate kinase: ndk.
- Acyl-[acyl-carrier protein] <=> trans-2,3-Dehydroacyl-[acyl-carrier protein]. Acyl-[acyl-carrier protein] + NADP+ <=> trans-2,3-Dehydroacyl-[acyl-carrier protein] + NADPH + H+ (R01404, EC 1.3.1.10). Catalysed by enoyl-[acyl-carrier protein] reductase I: fabI.
- Deoxycytidine <=> dCMP. dCMP + H2O <=> Deoxycytidine + Orthophosphate (R01664, EC 3.1.3.5). Catalysed by 5'/3'-nucleotidase: NHE_0359.
- Pyridoxal <=> Pyridoxamine. Pyridoxamine + H2O + Oxygen <=> Pyridoxal + Ammonia + Hydrogen peroxide (R01710, EC 1.4.3.5). Catalysed by pyridoxamine 5'-phosphate oxidase: pdxH.
- Pyridoxal <=> Pyridoxine. Pyridoxine + Oxygen <=> Pyridoxal + Hydrogen peroxide (R01711, EC 1.4.3.5). Catalysed by pyridoxamine 5'-phosphate oxidase: pdxH.
- (R)-S-Lactoylglutathione <=> (R)-Lactate. (R)-S-Lactoylglutathione + H2O <=> Glutathione + (R)-Lactate (R01736, EC 3.1.2.6). Catalysed by hydroxyacylglutathione hydrolase: gloB (NHE_0478).
- Nicotinamide-beta-riboside <=> Nicotinamide D-ribonucleotide. Nicotinamide D-ribonucleotide + H2O <=> Nicotinamide-beta-riboside + Orthophosphate (R02323, EC 3.1.3.5). Catalysed by 5'/3'-nucleotidase: NHE_0359.
- Nicotinamide D-ribonucleotide <=> NAD+. ATP + Nicotinamide D-ribonucleotide <=> Diphosphate + NAD+ (R00137, EC 2.7.7.18). Catalysed by nicotinate-nucleotide adenylyltransferase: NHE_0675.
- Deoxyuridine <=> dUMP. dUMP + H2O <=> Deoxyuridine + Orthophosphate (R02102, EC 3.1.3.5). Catalysed by 5'/3'-nucleotidase: NHE_0359.
- 3-Oxoacyl-[acyl-carrier protein] <=> (3R)-3-Hydroxyacyl-[acyl-carrier protein]. (3R)-3-Hydroxyacyl-[acyl-carrier protein] + NADP+ <=> 3-Oxoacyl-[acyl-carrier protein] + NADPH + H+ (R02767, EC 1.1.1.100). Catalysed by 3-oxoacyl-[acyl-carrier protein] reductase: fabG.
- (3R)-3-Hydroxyacyl-[acyl-carrier protein] <=> trans-2,3-Dehydroacyl-[acyl-carrier protein]. (3R)-3-Hydroxyacyl-[acyl-carrier protein] <=> trans-2,3-Dehydroacyl-[acyl-carrier protein] + H2O (R10208, EC 4.2.1.59). Catalysed by 3-hydroxyacyl-[acyl-carrier-protein] dehydratase: fabZ.
- UDP-N-acetylmuramoyl-L-alanine <=> UDP-N-acetylmuramoyl-L-alanyl-D-glutamate. ATP + UDP-N-acetylmuramoyl-L-alanine + D-Glutamate <=> ADP + Orthophosphate + UDP-N-acetylmuramoyl-L-alanyl-D-glutamate (R02783, EC 6.3.2.9). Catalysed by UDP-N-acetylmuramoylalanine--D-glutamate ligase: murD (NHE_0219).
- UDP-N-acetylmuramoyl-L-alanyl-gamma-D-glutamyl-L-lysine <=> UDPMurNAc(oyl-L-Ala-D-gamma-Glu-L-Lys-D-Ala-D-Ala). ATP + UDP-N-acetylmuramoyl-L-alanyl-gamma-D-glutamyl-L-lysine + D-Alanyl-D-alanine <=> ADP + Orthophosphate + UDPMurNAc(oyl-L-Ala-D-gamma-Glu-L-Lys-D-Ala-D-Ala) (R04573, EC 6.3.2.10). Catalysed by UDP-N-acetylmuramoyl-tripeptide--D-alanyl-D-alanine ligase: murF.
- UDPMurNAc(oyl-L-Ala-D-gamma-Glu-L-Lys-D-Ala-D-Ala) <=> MurAc(oyl-L-Ala-D-gamma-Glu-L-Lys-D-Ala-D-Ala)-diphospho-undecaprenol. UDPMurNAc(oyl-L-Ala-D-gamma-Glu-L-Lys-D-Ala-D-Ala) + di-trans,poly-cis-Undecaprenyl phosphate <=> UMP + MurAc(oyl-L-Ala-D-gamma-Glu-L-Lys-D-Ala-D-Ala)-diphospho-undecaprenol (R05629, EC 2.7.8.13). Catalysed by phospho-N-acetylmuramoyl-pentapeptide-transferase: mraY.
- MurAc(oyl-L-Ala-D-gamma-Glu-L-Lys-D-Ala-D-Ala)-diphospho-undecaprenol <=> Undecaprenyl-diphospho-N-acetylmuramoyl-(N-acetylglucosamine)-L-alanyl-gamma-D-glutamyl-L-lysyl-D-alanyl-D-alanine. MurAc(oyl-L-Ala-D-gamma-Glu-L-Lys-D-Ala-D-Ala)-diphospho-undecaprenol + UDP-N-acetyl-alpha-D-glucosamine <=> Undecaprenyl-diphospho-N-acetylmuramoyl-(N-acetylglucosamine)-L-alanyl-gamma-D-glutamyl-L-lysyl-D-alanyl-D-alanine + UDP (R05662, EC 2.4.1.227). Catalysed by UDP-N-acetylglucosamine--N-acetylmuramyl-(pentapeptide) pyrophosphoryl-undecaprenol N-acetylglucosamine transferase: NHE_0090.
- UDP-N-acetylmuramoyl-L-alanine <=> UDP-N-acetylmuramate. ATP + UDP-N-acetylmuramate + L-Alanine <=> ADP + Orthophosphate + UDP-N-acetylmuramoyl-L-alanine (R03193, EC 6.3.2.8). Catalysed by UDP-N-acetylmuramate--alanine ligase: murC (NHE_0751).
- 3'-AMP <=> Adenosine. 3'-AMP + H2O <=> Adenosine + Orthophosphate (R01562, EC 3.1.3.6). Catalysed by 5'/3'-nucleotidase: NHE_0359.
- 3'-UMP <=> Uridine. 3'-UMP + H2O <=> Uridine + Orthophosphate (R01877, EC 3.1.3.6). Catalysed by 5'/3'-nucleotidase: NHE_0359.
- Carbamate <=> Carbamoyl phosphate. ATP + Carbamate <=> ADP + Carbamoyl phosphate (R01395, EC 6.3.5.5). Catalysed by carbamoyl-phosphate synthase large subunit: carB; carbamoyl-phosphate synthase small subunit: carA.
- D-Allose 6-phosphate <=> D-Allulose 6-phosphate (R09030, EC 5.3.1.6). Catalysed by ribose 5-phosphate isomerase B: rpiB.
- Glutaminyl-tRNA <=> L-Glutamyl-tRNA(Gln). Glutaminyl-tRNA + L-Glutamate + Orthophosphate + ADP <=> L-Glutamyl-tRNA(Gln) + L-Glutamine + ATP + H2O (R03905, EC 6.3.5.7). Catalysed by aspartyl-tRNA(Asn)/glutamyl-tRNA(Gln) amidotransferase subunit A: gatA (NHE_0238); aspartyl-tRNA(Asn)/glutamyl-tRNA(Gln) amidotransferase subunit B: gatB (NHE_0088).
- 3'-CMP <=> Cytidine. 3'-CMP + H2O <=> Cytidine + Orthophosphate (R02370, EC 3.1.3.6). Catalysed by 5'/3'-nucleotidase: NHE_0359.
- L-Selenomethionine <=> Selenomethionyl-tRNA(Met). ATP + L-Selenomethionine + tRNA(Met) <=> AMP + Diphosphate + Selenomethionyl-tRNA(Met) (R04773, EC 6.1.1.10). Catalysed by methionyl-tRNA synthetase: metG (NHE_0848).
- Guanosine 3'-phosphate <=> Guanosine. Guanosine 3'-phosphate + H2O <=> Guanosine + Orthophosphate (R02148, EC 3.1.3.6). Catalysed by 5'/3'-nucleotidase: NHE_0359.
- (S)-2-Aminobutanoate <=> gamma-L-Glutamyl-L-2-aminobutyrate. ATP + L-Glutamate + (S)-2-Aminobutanoate <=> ADP + Orthophosphate + gamma-L-Glutamyl-L-2-aminobutyrate (R10993, EC 6.3.2.2). Catalysed by glutamate---cysteine ligase: gshA.
- gamma-L-Glutamyl-L-2-aminobutyrate <=> Ophthalmate. ATP + gamma-L-Glutamyl-L-2-aminobutyrate + Glycine <=> ADP + Orthophosphate + Ophthalmate (R10994, EC 6.3.2.3). Catalysed by glutathione synthase: NHE_0171.
- Acyl-[acyl-carrier protein] <=> Acyl phosphate. Acyl-[acyl-carrier protein] + Orthophosphate <=> Acyl phosphate + Acyl-carrier protein (R12240, EC 2.3.1.274). Catalysed by phosphate acyltransferase: plsX (NHE_0607).
- Acyl-[acyl-carrier protein] + Malonyl-[acyl-carrier protein] <=> 3-Oxoacyl-[acyl-carrier protein] + CO2 + Acyl-carrier protein (R02768, EC 2.3.1.179). Catalysed by 3-oxoacyl-[acyl-carrier-protein] synthase II: fabF.

## Other genes on the map
- petA (NHE_0598): ubiquinol-cytochrome c reductase iron-sulfur subunit [K00411; EC 7.1.1.8]
- petB (NHE_0599): ubiquinol-cytochrome c reductase cytochrome b subunit [K00412]
- NHE_0600: ubiquinol-cytochrome c reductase cytochrome c1 subunit [K00413]
- atpB (NHE_0378): F-type H+-transporting ATPase subunit a [K02108]
- NHE_0379: F-type H+-transporting ATPase subunit c [K02110]
- atpA (NHE_0119): F-type H+/Na+-transporting ATPase subunit alpha [K02111; EC 7.1.2.2, 7.2.2.1]
- atpD (NHE_0725): F-type H+/Na+-transporting ATPase subunit beta [K02112; EC 7.1.2.2, 7.2.2.1]
- atpH (NHE_0120): F-type H+-transporting ATPase subunit delta [K02113]
- NHE_0724: F-type H+-transporting ATPase subunit epsilon [K02114]
- NHE_0569: F-type H+-transporting ATPase subunit gamma [K02115]
- NHE_0240: cytochrome c oxidase assembly protein subunit 11 [K02258]
- ctaD (NHE_0596): cytochrome c oxidase subunit I [K02274; EC 7.1.1.9]
- coxB (NHE_0595): cytochrome c oxidase subunit II [K02275; EC 7.1.1.9]
- NHE_0639: cytochrome c oxidase subunit III [K02276; EC 7.1.1.9]
- NHE_0332: cell division protein FtsI (penicillin-binding protein 3) [K03587; EC 3.4.16.4]
- NHE_0696: penicillin-binding protein 2 [K05515; EC 3.4.16.4]
- NHE_0447: cytochrome c [K08738]

Name of this pathway: Metabolic pathways - Neorickettsia helminthoeca
KEGG pathway nhm01100

## Modules complete in this genome
- De novo purine biosynthesis, PRPP + glutamine => IMP (M00048)
- Adenine ribonucleotide biosynthesis, IMP => ADP,ATP (M00049)
- Guanine ribonucleotide biosynthesis, IMP => GDP,GTP (M00050)
- Pyrimidine ribonucleotide biosynthesis, UMP => UDP/UTP,CDP/CTP (M00052)
- Deoxyribonucleotide biosynthesis, ADP/GDP/CDP/UDP => dATP/dGTP/dCTP/dUTP (M00053)
- NADH:quinone oxidoreductase, prokaryotes (M00144)
- Succinate dehydrogenase, prokaryotes (M00149)
- Citrate cycle, first carbon oxidation, oxaloacetate => 2-oxoglutarate (M00010)
- Citrate cycle, second carbon oxidation, 2-oxoglutarate => oxaloacetate (M00011)
- PRPP biosynthesis, ribose-5P => PRPP (M00005)
- Glutathione biosynthesis, glutamate => glutathione (M00118)
- Pentose phosphate pathway, non-oxidative phase, fructose-6P => ribose-5P (M00007)
- Biotin biosynthesis, pimeloyl-ACP/CoA => biotin (M00123)
- Cytochrome bc1 complex respiratory unit (M00151)
- Cytochrome c oxidase, prokaryotes (M00155)
- F-type ATPase, prokaryotes and chloroplasts (M00157)
- Fatty acid biosynthesis, elongation (M00083)
- Phosphatidylethanolamine (PE) biosynthesis, PA => PS => PE (M00093)
- CAM (Crassulacean acid metabolism), light (M00169)
- Lipoic acid biosynthesis, plants and bacteria, octanoyl-ACP => dihydrolipoyl-E2/H (M00881)
- Pyrimidine deoxyribonucleotide biosynthesis, UDP => dTTP (M00938)
- UDP-GlcNAc biosynthesis, prokaryotes, Fru-6P => UDP-GlcNAc (M00909)
- UDP-MurNAc biosynthesis, Fru-6P => UDP-MurNAc (M00995)
